Pathway: Glycine, serine and threonine metabolism - Xanthomonas oryzae pv. oryzicola CFBP7342
KEGG pathway xoz00260
Organism: Xanthomonas oryzae pv. oryzicola CFBP7342 (Prokaryotes > Bacteria > other Gammaproteobacteria > Xanthomonas)
Projected from a reference pathway through KEGG orthologs, so not all of it need apply to this organism.
Only part of this genome's gene assignments is listed here.
Class: Metabolism > Amino acid metabolism

[Threonine biosynthesis, aspartate => homoserine => threonine (module M00018, complete in this genome)]
(1) L-Aspartate => 4-Phospho-L-aspartate. ATP + L-Aspartate <=> ADP + 4-Phospho-L-aspartate (R00480, EC 2.7.2.4). Catalysed by bifunctional aspartokinase / homoserine dehydrogenase 1: BE73_10445; bifunctional diaminopimelate decarboxylase / aspartate kinase: BE73_15885.
(2) 4-Phospho-L-aspartate => L-Aspartate 4-semialdehyde. L-Aspartate 4-semialdehyde + Orthophosphate + NADP+ <=> 4-Phospho-L-aspartate + NADPH + H+ (R02291, EC 1.2.1.11). Catalysed by aspartate-semialdehyde dehydrogenase: BE73_14655.
(3) L-Aspartate 4-semialdehyde <=> L-Homoserine. L-Homoserine + NAD+ <=> L-Aspartate 4-semialdehyde + NADH + H+ (R01773, EC 1.1.1.3). Catalysed by bifunctional aspartokinase / homoserine dehydrogenase 1: BE73_10445. Alternatively: L-Homoserine + NADP+ <=> L-Aspartate 4-semialdehyde + NADPH + H+ (R01775, EC 1.1.1.3). Catalysed by bifunctional aspartokinase / homoserine dehydrogenase 1: BE73_10445.
(4) L-Homoserine => O-Phospho-L-homoserine. ATP + L-Homoserine <=> ADP + O-Phospho-L-homoserine (R01771, EC 2.7.1.39). Catalysed by homoserine kinase: BE73_10450.
(5) O-Phospho-L-homoserine => L-Threonine. O-Phospho-L-homoserine + H2O <=> L-Threonine + Orthophosphate (R01466, EC 4.2.3.1). Catalysed by threonine synthase: BE73_10475.

[Glycine cleavage system (module M00621, complete in this genome)]
(1) Glycine + Lipoylprotein <=> [Protein]-S8-aminomethyldihydrolipoyllysine + CO2 (R03425, EC 1.4.4.2). Catalysed by glycine cleavage system P protein (glycine dehydrogenase): BE73_17030.
(2) [Protein]-S8-aminomethyldihydrolipoyllysine + Tetrahydrofolate <=> Dihydrolipoylprotein + 5,10-Methylenetetrahydrofolate + Ammonia (R04125, EC 2.1.2.10). Catalysed by glycine cleavage system T protein (aminomethyltransferase): gcvT (BE73_06585).
(3) Dihydrolipoylprotein => Lipoylprotein. Dihydrolipoylprotein + NAD+ <=> Lipoylprotein + NADH + H+ (R03815, EC 1.8.1.4). Catalysed by dihydrolipoyl dehydrogenase: BE73_04120, BE73_08210.
(4) From the substrate of step 2: Glycine + Tetrahydrofolate => Ammonia + 5,10-Methylenetetrahydrofolate. Glycine + Tetrahydrofolate + NAD+ <=> 5,10-Methylenetetrahydrofolate + Ammonia + CO2 + NADH + H+ (R01221, EC 1.4.1.27). Catalysed by glycine cleavage system P protein (glycine dehydrogenase): BE73_17030; dihydrolipoyl dehydrogenase: BE73_04120, BE73_08210; glycine cleavage system T protein (aminomethyltransferase): gcvT.

[Cysteine biosynthesis, homocysteine + serine => cysteine (module M00338, complete in this genome)]
(1) L-Serine + L-Homocysteine => L-Cystathionine. L-Serine + L-Homocysteine <=> L-Cystathionine + H2O (R01290, EC 4.2.1.22). Catalysed by cystathionine beta-synthase: BE73_04340.
(2) L-Cystathionine <=> L-Cysteine. L-Cystathionine + H2O <=> L-Cysteine + Ammonia + 2-Oxobutanoate (R01001, EC 4.4.1.1). Catalysed by cystathionine gamma-lyase: BE73_04345.

[Serine biosynthesis, glycerate-3P => serine (module M00020, partly present)]
(1) 3-Phospho-D-glycerate <=> 3-Phosphonooxypyruvate. 3-Phospho-D-glycerate + NAD+ <=> 3-Phosphonooxypyruvate + NADH + H+ (R01513, EC 1.1.1.95). Catalysed by D-3-phosphoglycerate dehydrogenase / 2-oxoglutarate reductase: BE73_00170, BE73_10585.
(2) 3-Phosphonooxypyruvate <=> O-Phospho-L-serine. O-Phospho-L-serine + 2-Oxoglutarate <=> 3-Phosphonooxypyruvate + L-Glutamate (R04173, EC 2.6.1.52). Catalysed by phosphoserine aminotransferase: BE73_13940.
(3) O-Phospho-L-serine => L-Serine. Reaction R00582.

[Further reactions]
  Glycine <=> L-Serine. 5,10-Methylenetetrahydrofolate + Glycine + H2O <=> Tetrahydrofolate + L-Serine (R00945, EC 2.1.2.1). Catalysed by glycine hydroxymethyltransferase: glyA (BE73_20360).
  L-Serine => Pyruvate. L-Serine <=> Pyruvate + Ammonia (R00220, EC 4.3.1.17, 4.3.1.19). Catalysed by L-serine dehydratase: BE73_06715; threonine dehydratase: BE73_00915, BE73_17610.
  L-Threonine <=> Glycine. L-Threonine <=> Glycine + Acetaldehyde (R00751, EC 4.1.2.48). Catalysed by threonine aldolase: BE73_02945.
  Glycine <=> L-2-Amino-3-oxobutanoic acid. Acetyl-CoA + Glycine <=> CoA + L-2-Amino-3-oxobutanoic acid (R00371, EC 2.3.1.29). Catalysed by glycine C-acetyltransferase: BE73_18995.
  Aminoacetone => Methylglyoxal. Aminoacetone + H2O + Oxygen <=> Methylglyoxal + Ammonia + Hydrogen peroxide (R02529, EC 1.4.3.4). Catalysed by monoamine oxidase: BE73_17445.
  Glycine <=> L-Allothreonine. L-Allothreonine <=> Glycine + Acetaldehyde (R06171, EC 4.1.2.48). Catalysed by threonine aldolase: BE73_02945.
  L-Threonine => 2-Oxobutanoate. L-Threonine <=> 2-Oxobutanoate + Ammonia (R00996, EC 4.3.1.19). Catalysed by threonine dehydratase: BE73_00915, BE73_17610.
  L-Threonine => L-2-Amino-3-oxobutanoic acid. L-Threonine + NAD+ <=> L-2-Amino-3-oxobutanoic acid + NADH + H+ (R01465, EC 1.1.1.103). Catalysed by threonine 3-dehydrogenase: BE73_18965.
  L-Serine => L-Cysteine. L-Serine + Hydrogen sulfide <=> L-Cysteine + H2O (R00891, EC 4.2.1.22). Catalysed by cystathionine beta-synthase: BE73_04340.
  L-Serine => Phosphatidylserine. CDP-diacylglycerol + L-Serine <=> CMP + Phosphatidylserine (R01800, EC 2.7.8.8). Catalysed by CDP-diacylglycerol---serine O-phosphatidyltransferase: BE73_04540, BE73_12840.
  L-Serine => L-Tryptophan. L-Serine + Indoleglycerol phosphate <=> L-Tryptophan + D-Glyceraldehyde 3-phosphate + H2O (R02722, EC 4.2.1.20). Catalysed by tryptophan synthase alpha chain: BE73_14615; tryptophan synthase beta chain: BE73_14625.
  D-Glycerate <=> Hydroxypyruvate. D-Glycerate + NAD+ <=> Hydroxypyruvate + NADH + H+ (R01388, EC 1.1.1.81). Catalysed by glyoxylate/hydroxypyruvate/2-ketogluconate reductase: BE73_14660.
  D-Glycerate <=> Hydroxypyruvate. D-Glycerate + NADP+ <=> Hydroxypyruvate + NADPH + H+ (R01392, EC 1.1.1.79, 1.1.1.81). Catalysed by glyoxylate/hydroxypyruvate/2-ketogluconate reductase: BE73_14660.
  D-Glycerate => 2-Phospho-D-glycerate. D-Glycerate + ATP <=> 2-Phospho-D-glycerate + ADP (R08572, EC 2.7.1.165). Catalysed by glycerate 2-kinase: BE73_24010.
  2-Phospho-D-glycerate <=> 3-Phospho-D-glycerate (R01518, EC 5.4.2.11). Catalysed by 2,3-bisphosphoglycerate-dependent phosphoglycerate mutase: gpmA (BE73_15520).

[Modules complete in this genome]
  Cysteine biosynthesis, homocysteine + serine => cysteine (M00338)
  Threonine biosynthesis, aspartate => homoserine => threonine (M00018)
  Glycine cleavage system (M00621)
